Organism: Rattus norvegicus
Category: Metabolic
Propagated by homology from PW017790

Description:
A triglyceride (TG, triacylglycerol, TAG, or triacylglyceride) is an ester derived from glycerol and three fatty acids. Triglycerides are the main constituents of body fat in humans and other animals, as well as vegetable fat. They are also present in the blood to enable the bidirectional transference of adipose fat and blood glucose from the liver, and are a major component of human skin oils. (Wikipedia) De novo biosynthesis of triglycerides is also known as the phosphatidic acid pathway, and it is mainly associated with the liver and adipose tissue. All membrane-localized enzymes are coloured dark green in the image. First, dihydroxyacetone phosphate (or glycerone phosphate) from glycolysis is used by the cytosolic enzyme glycerol-3-phosphate dehydrogenase [NAD(+)] to synthesize sn-glycerol 3-phosphate. Second, the mitochondrial outer membrane enzyme glycerol-3-phosphate acyltransferase esterifies an acyl-group to the sn-1 position of sn-glycerol 3-phosphate to form 1-acyl-sn-glycerol 3-phosphate (lysophosphatidic acid or LPA). The next three steps are localized to the endoplasmic reticulum membrane. The enzyme 1-acyl-sn-glycerol-3-phosphate acyltransferase converts LPA into phosphatidic acid (1,2-diacyl-sn-glycerol 3-phosphate) by esterifying an acyl-group to the sn-2 position of the glycerol backbone. Next, magnesium-dependent phosphatidate phosphatase catalyzes the conversion of phosphatidic acid into diacylglycerol. Last, the enzyme diacylglycerol O-acyltransferase synthesizes triacylglycerol from diacylglycerol and a fatty acyl-CoA.

Reactions among these elements:
1. Dihydroxyacetone phosphate + NADH => Glycerol 3-phosphate + NAD; enzyme: Glycerol-3-phosphate dehydrogenase [NAD(+)], cytoplasmic
2. Tetradecanoyl-CoA  + Glycerol 3-phosphate => Coenzyme A + LysoPA(14:0/0:0); enzyme: Glycerol-3-phosphate acyltransferase (Gpat2), glycerol-3-phosphate acyltransferase
3. LysoPA(14:0/0:0) + Docosahexaenoyl-CoA => Coenzyme A + PA(14:0/22:6(4Z,7Z,10Z,13Z,16Z,19Z)); enzyme: 1-Acyl-sn-glycerol-3-phosphate acyltransferase
4. PA(14:0/22:6(4Z,7Z,10Z,13Z,16Z,19Z)) + Water => DG(14:0/22:6(4Z,7Z,10Z,13Z,16Z,19Z)/0:0) + Phosphate; enzyme: Phosphatidate phosphatase
5. DG(14:0/22:6(4Z,7Z,10Z,13Z,16Z,19Z)/0:0) + Adrenoyl-CoA => TG(14:0/22:6(4Z,7Z,10Z,13Z,16Z,19Z)/22:4(7Z,10Z,13Z,16Z)) + Coenzyme A; enzyme: Diacylglycerol O-acyltransferase

Proteins:
Glycerol-3-phosphate dehydrogenase [NAD(+)], cytoplasmic (Gpd1, Q5I0F4)

Metabolites:
Adrenoyl-CoA; Coenzyme A; DG(14:0/22:6(4Z,7Z,10Z,13Z,16Z,19Z)/0:0); Dihydroxyacetone phosphate; Docosahexaenoyl-CoA; Glycerol 3-phosphate; Hydrogen Ion; LysoPA(14:0/0:0); NAD; NADH; PA(14:0/22:6(4Z,7Z,10Z,13Z,16Z,19Z)); Phosphate; Tetradecanoyl-CoA ; TG(14:0/22:6(4Z,7Z,10Z,13Z,16Z,19Z)/22:4(7Z,10Z,13Z,16Z)); Water

Pathway: De Novo Triacylglycerol Biosynthesis TG(14:0/22:6(4Z,7Z,10Z,13Z,16Z,19Z)/22:4(7Z,10Z,13Z,16Z)) (PW169372)